Path2Models BMID000000141884: Valine, leucine and isoleucine biosynthesis
Organism: Mycobacterium paratuberculosis (strain ATCC BAA-968 / K-10)
24 reactions and 18 genes.
The model assigns no subsystems; reactions are grouped by the KEGG pathway of their KEGG reaction, so a group may be only a fragment of its pathway. Arrows are two-way because the pipeline did not curate directions.

- H2O + citraconate(2-) <=> D-erythro-3-methylmalate(2-) in the intracellular. R03898 (EC 4.2.1.35), encoded by MAP2255 or MAP2256 or MAP3025c or MAP3026c.
- NADH(2-) + CO(2) + 2-oxobutanoate <=> D-erythro-3-methylmalate(2-) + NAD(+) in the intracellular. (2R,3S)-3-methylmalate:NAD+ oxidoreductase (EC 1.1.1.85, 1.1.1.n5), encoded by MAP3032c.
- H(+) + NADH(2-) + (2S)-2-isopropyl-3-oxosuccinate(2-) <=> NAD(+) + (2R,3S)-3-isopropylmalate(2-) in the intracellular. 3-Isopropylmalate:NAD+ oxidoreductase (EC 1.1.1.85), encoded by MAP3032c.
- (2R,3S)-3-isopropylmalate(2-) <=> 2-isopropylmaleate(2-) + H2O in the intracellular. 3-Isopropylmalate hydro-lyase (EC 4.2.1.33), encoded by MAP2255 or MAP2256 or MAP3025c or MAP3026c.
- (2S)-2-isopropylmalate(2-) <=> 2-isopropylmaleate(2-) + H2O in the intracellular. 2-Isopropylmalate hydro-lyase (EC 4.2.1.33), encoded by MAP2255 or MAP2256 or MAP3025c or MAP3026c.
- H(+) + NADH(2-) + NH4(+) + 4-methyl-2-oxopentanoate <=> L-leucine zwitterion + H2O + NAD(+) in the intracellular. L-leucine:NAD+ oxidoreductase (deaminating) (EC 1.4.1.9), encoded by MAP1950c.
- 4-methyl-2-oxopentanoate + L-glutamate <=> L-leucine zwitterion + 2-oxoglutarate in the intracellular. L-Leucine:2-oxoglutarate aminotransferase (EC 2.6.1.42, 2.6.1.6, 2.6.1.67), encoded by MAP1950c.
- 3-methyl-2-oxobutanoate + L-glutamate <=> L-valine zwitterion + 2-oxoglutarate in the intracellular. L-Valine:2-oxoglutarate aminotransferase (EC 2.6.1.42, 2.6.1.6), encoded by MAP1950c or MAP3830c.
- 2-oxoglutarate + L-isoleucine zwitterion <=> (S)-3-methyl-2-oxovalerate + L-glutamate in the intracellular. L-Isoleucine:2-oxoglutarate aminotransferase (EC 2.6.1.42, 2.6.1.67), encoded by MAP1950c.
- H2O + (S)-3-methyl-2-oxovalerate <=> (2R,3R)-2,3-dihydroxy-3-methylpentanoate in the intracellular. (R)-2,3-Dihydroxy-3-methylpentanoate hydro-lyase (EC 4.2.1.9), encoded by MAP3631c.
- H(+) + (R)-3-hydroxy-3-methyl-2-oxopentanoate + NADPH <=> (2R,3R)-2,3-dihydroxy-3-methylpentanoate + NADP(+) in the intracellular. (R)-2,3-Dihydroxy-3-methylpentanoate:NADP+ oxidoreductase (isomerizing) (EC 1.1.1.86), encoded by MAP3036c.
- H(+) + 3-hydroxy-3-methyl-2-oxobutanoate + NADPH <=> NADP(+) + 2,3-dihydroxy-3-methylbutanoate in the intracellular. (R)-2,3-Dihydroxy-3-methylbutanoate:NADP+ oxidoreductase (isomerizing) (EC 1.1.1.86), encoded by MAP3036c.
- 2,3-dihydroxy-3-methylbutanoate <=> H2O + 3-methyl-2-oxobutanoate in the intracellular. 2,3-Dihydroxy-3-methylbutanoate hydro-lyase (EC 4.2.1.9), encoded by MAP3631c.
- H2O + acetyl-CoA(4-) + 3-methyl-2-oxobutanoate <=> H(+) + CoA + (2S)-2-isopropylmalate(2-) in the intracellular. acetyl-CoA:3-methyl-2-oxobutanoate C-acetyltransferase (thioester-hydrolysing, carboxymethyl-forming) (EC 2.3.3.13, 4.1.3.12), encoded by MAP0312.
- 3-methyl-2-oxobutanoate + L-alanine zwitterion <=> L-valine zwitterion + pyruvate in the intracellular. L-Valine:pyruvate aminotransferase (EC 2.6.1.66), encoded by MAP3830c or MAP1950c.
- H(+) + 2-oxobutanoate + pyruvate <=> (S)-2-hydroxy-2-ethyl-3-oxobutanoate + CO(2) in the intracellular. pyruvate:2-oxobutanoate acetaldehydetransferase (decarboxylating) (EC 2.2.1.6, 4.1.3.18), encoded by MAP0553 or MAP1532 or MAP1533 or MAP3000c or MAP3037c or MAP3038c or MAP3675.
- (S)-2-hydroxy-2-ethyl-3-oxobutanoate <=> (R)-3-hydroxy-3-methyl-2-oxopentanoate in the intracellular. (S)-2-Aceto-2-hydroxybutanoate:NADP+ oxidoreductase (isomerizing) (EC 1.1.1.86, 5.4.99.3), encoded by MAP3036c.
- H(+) + 2 pyruvate <=> CO(2) + 2-acetyllactate in the intracellular. pyruvate:pyruvate acetaldehydetransferase (decarboxylating) (EC 2.2.1.6, 4.1.3.18), encoded by MAP0553 or MAP1532 or MAP1533 or MAP3000c or MAP3037c or MAP3038c or MAP3675.
- 3-hydroxy-3-methyl-2-oxobutanoate <=> 2-acetyllactate in the intracellular. 2-Acetolactate methylmutase (EC 1.1.1.86, 5.4.99.3), encoded by MAP3036c.
- H(+) + (2S)-2-isopropyl-3-oxosuccinate(2-) <=> CO(2) + 4-methyl-2-oxopentanoate in the intracellular. R01652 (EC 1.1.1.85), encoded by MAP3032c.
- H(+) + NADH(2-) + NH4(+) + 3-methyl-2-oxobutanoate <=> L-valine zwitterion + H2O + NAD(+) in the intracellular. L-Valine:NAD+ oxidoreductase(deaminating) (EC 1.4.1.23, 1.4.1.9), encoded by MAP1950c or MAP3830c.
- H2O + L-isoleucine zwitterion + NAD(+) <=> H(+) + NADH(2-) + NH4(+) + (S)-3-methyl-2-oxovalerate in the intracellular. L-Isoleucine:NAD+ oxidoreductase(deaminating) (EC 1.4.1.9), encoded by MAP1950c.
- NH4(+) + 2-oxobutanoate <=> L-threonine zwitterion in the intracellular. L-threonine ammonia-lyase (2-oxobutanoate-forming) (EC 4.3.1.19), encoded by MAP1264.
- H2O + citraconate(2-) <=> D-citramalate(2-) in the intracellular. (R)-2-Methylmalate hydro-lyase (EC 4.2.1.35), encoded by MAP2255 or MAP2256 or MAP3025c or MAP3026c.

Genes: MAP1264, MAP1950c, MAP3830c, MAP2255, MAP2256, MAP3025c, MAP3026c, MAP3032c, MAP3036c, MAP0312, MAP3631c, MAP0553, MAP1532, MAP1533, MAP3000c, MAP3037c, MAP3038c, MAP3675